Fatty acid elongation in Falsiroseomonas stagni
Subsystem of 484882.0 (lanl/friendlyNets), a genome-scale metabolic model of Falsiroseomonas stagni. It holds 13 reactions and 26 genes.
The model file names no subsystems; reactions are grouped by the subsystem or pathway that their identifiers have in BiGG, VMH, KEGG or MetaCyc, so a group may be only a fragment of its pathway.

reaction | equation | compartment | EC | gene rule | PMID
rxn03248_c0: Hexanoyl-CoA:acetyl-CoA C-acyltransferase | Hexanoyl-CoA + Acetyl-CoA <-> 3-Oxooctanoyl-CoA + CoA | cytosol | 2.3.1.16 | SFK65201.1 or SFK45201.1 or SFK62116.1 | -
rxn03245_c0: (S)-Hydroxydecanoyl-CoA hydro-lyase | (S)-Hydroxydecanoyl-CoA <-> (2E)-Decenoyl-CoA + H2O | cytosol | 4.2.1.17, 4.2.1.74 | SFK45233.1 or SFK84080.1 or SFK78480.1 or SFK70602.1 or SFK17701.1 or SFK62172.1 or SFK22280.1 or SFK19942.1 or SFK31333.1 or SFK38256.1 or SFK79460.1 or SFK83544.1 or SFK26132.1 or SFK96132.1 or SFL11457.1 or SFK38751.1 or SFK31131.1 or SFK15280.1 or SFL11706.1 | -
rxn02911_c0: (S)-3-Hydroxydodecanoyl-CoA hydro-lyase | (S)-3-Hydroxydodecanoyl-CoA <-> H2O + (2E)-Dodecenoyl-CoA | cytosol | 4.2.1.17, 4.2.1.74 | SFK45233.1 or SFK84080.1 or SFK78480.1 or SFK70602.1 or SFK17701.1 or SFK62172.1 or SFK22280.1 or SFK19942.1 or SFK31333.1 or SFK38256.1 or SFK79460.1 or SFK83544.1 or SFK26132.1 or SFK96132.1 or SFL11457.1 or SFK38751.1 or SFK31131.1 or SFK15280.1 or SFL11706.1 | -
rxn03240_c0: (S)-3-Hydroxyhexadecanoyl-CoA hydro-lyase | (S)-3-Hydroxyhexadecanoyl-CoA <-> (2E)-Hexadecenoyl-CoA + H2O | cytosol | 4.2.1.17, 4.2.1.74 | SFK45233.1 or SFK84080.1 or SFK78480.1 or SFK70602.1 or SFK17701.1 or SFK62172.1 or SFK22280.1 or SFK19942.1 or SFK31333.1 or SFK38256.1 or SFK79460.1 or SFK83544.1 or SFK26132.1 or SFK96132.1 or SFL11457.1 or SFK38751.1 or SFK31131.1 or SFK15280.1 or SFL11706.1 | -
rxn02680_c0: Octanoyl-CoA:acetyl-CoA C-acyltransferase | Acetyl-CoA + Octanoyl-CoA <-> 3-Oxodecanoyl-CoA + CoA | cytosol | 2.3.1.16 | SFK65201.1 or SFK45201.1 or SFK62116.1 or SFK65201.1 or SFK45201.1 or SFK62116.1 | -
rxn02804_c0: myristoyl-CoA:acetylCoA C-myristoyltransferase | Acetyl-CoA + Myristoyl-CoA <-> 3-Oxopalmitoyl-CoA + CoA | cytosol | 2.3.1.155, 2.3.1.16 | SFK65201.1 or SFK45201.1 or SFK62116.1 | -
rxn03247_c0: (S)-Hydroxyoctanoyl-CoA hydro-lyase | (S)-Hydroxyoctanoyl-CoA <-> H2O + (2E)-Octenoyl-CoA | cytosol | 4.2.1.17, 4.2.1.74 | SFK45233.1 or SFK84080.1 or SFK78480.1 or SFK70602.1 or SFK17701.1 or SFK62172.1 or SFK22280.1 or SFK19942.1 or SFK31333.1 or SFK38256.1 or SFK79460.1 or SFK83544.1 or SFK26132.1 or SFK96132.1 or SFL11457.1 or SFK38751.1 or SFK31131.1 or SFK15280.1 or SFL11706.1 | -
rxn03243_c0: Decanoyl-CoA:acetyl-CoA C-acyltransferase | Acetyl-CoA + Decanoyl-CoA <-> 3-Oxododecanoyl-CoA + CoA | cytosol | 2.3.1.16 | SFK65201.1 or SFK45201.1 or SFK62116.1 or SFK65201.1 or SFK45201.1 or SFK62116.1 | -
rxn03249_c0: (S)-Hydroxyhexanoyl-CoA:NAD+ oxidoreductase | (S)-Hydroxyhexanoyl-CoA + NAD <-> 3-Oxohexanoyl-CoA + NADH + H+ | cytosol | 1.1.1.211, 1.1.1.35 | SFK71539.1 or SFK38751.1 or SFK93049.1 | -
rxn00874_c0: butanoyl-CoA:acetyl-CoA C-butanoyltransferase | Acetyl-CoA + Butyryl-CoA <-> CoA + 3-Oxohexanoyl-CoA | cytosol | 2.3.1.16, 2.3.1.9 | SFK65201.1 or SFK45201.1 or SFK62116.1 or SFK37476.1 or SFK20516.1 | -
rxn03241_c0: (S)-3-Hydroxytetradecanoyl-CoA hydro-lyase | (S)-3-Hydroxytetradecanoyl-CoA <-> H2O + (2E)-Tetradecenoyl-CoA | cytosol | 4.2.1.17, 4.2.1.74 | SFK45233.1 or SFK84080.1 or SFK78480.1 or SFK70602.1 or SFK17701.1 or SFK62172.1 or SFK22280.1 or SFK19942.1 or SFK31333.1 or SFK38256.1 or SFK79460.1 or SFK83544.1 or SFK26132.1 or SFK96132.1 or SFL11457.1 or SFK38751.1 or SFK31131.1 or SFK15280.1 or SFL11706.1 | -
rxn03250_c0: (S)-Hydroxyhexanoyl-CoA hydro-lyase | (S)-Hydroxyhexanoyl-CoA <-> H2O + (2E)-Hexenoyl-CoA | cytosol | 4.2.1.-, 4.2.1.17, 4.2.1.74 | SFK45233.1 or SFK84080.1 or SFK78480.1 or SFK70602.1 or SFK17701.1 or SFK62172.1 or SFK22280.1 or SFK19942.1 or SFK31333.1 or SFK38256.1 or SFK79460.1 or SFK83544.1 or SFK26132.1 or SFK96132.1 or SFL11457.1 or SFK38751.1 or SFK31131.1 or SFK15280.1 or SFL11706.1 | -
rxn06510_c0: Lauroyl-CoA:acetyl-CoA C-acyltransferase | Acetyl-CoA + Lauroyl-CoA <-> 3-Oxotetradecanoyl-CoA + CoA | cytosol | 2.3.1.16 | SFK65201.1 or SFK45201.1 or SFK62116.1 or SFK65201.1 or SFK45201.1 or SFK62116.1 | -

Genes: SFK65201.1, SFK45201.1, SFK62116.1, SFK45233.1, SFK84080.1, SFK78480.1, SFK70602.1, SFK17701.1, SFK62172.1, SFK22280.1, SFK19942.1, SFK31333.1, SFK38256.1, SFK79460.1, SFK83544.1, SFK26132.1, SFK96132.1, SFL11457.1, SFK38751.1, SFK31131.1, SFK15280.1, SFL11706.1, SFK71539.1, SFK93049.1, SFK37476.1, SFK20516.1